Carbon fixation in photosynthetic organisms - Bacillus velezensis SQR9
KEGG pathway bamy00710
Organism: Bacillus velezensis SQR9 (Prokaryotes > Bacteria > Bacilli > Bacillus)
Genes are placed on KEGG's reference pathway by orthology. The organism may not use every step.
Class: Metabolism > Energy metabolism

## Reductive pentose phosphate cycle (Calvin cycle) (module M00165, partly present)
(1) CO2 + D-Ribulose 1,5-bisphosphate => 3-Phospho-D-glycerate. Reaction R00024. No gene is listed for this step.
(2) 3-Phospho-D-glycerate => 3-Phospho-D-glyceroyl phosphate. ATP + 3-Phospho-D-glycerate <=> ADP + 3-Phospho-D-glyceroyl phosphate (R01512, EC 2.7.2.3). Catalysed by phosphoglycerate kinase: pgk (V529_33900).
(3) 3-Phospho-D-glyceroyl phosphate => D-Glyceraldehyde 3-phosphate. D-Glyceraldehyde 3-phosphate + Orthophosphate + NAD+ <=> 3-Phospho-D-glyceroyl phosphate + NADH + H+ (R01061, EC 1.2.1.12, 1.2.1.59). Catalysed by glyceraldehyde 3-phosphate dehydrogenase (phosphorylating): gapA (V529_33910); glyceraldehyde-3-phosphate dehydrogenase (NAD(P)+) (phosphorylating): gapB (V529_28940). Alternatively: D-Glyceraldehyde 3-phosphate + Orthophosphate + NADP+ <=> 3-Phospho-D-glyceroyl phosphate + NADPH + H+ (R01063, EC 1.2.1.59). Catalysed by glyceraldehyde-3-phosphate dehydrogenase (NAD(P)+) (phosphorylating): gapB.
(4) D-Glyceraldehyde 3-phosphate <=> Glycerone phosphate (R01015, EC 5.3.1.1). Catalysed by triosephosphate isomerase (TIM): tpiA (V529_33890).
(5) D-Glyceraldehyde 3-phosphate + Glycerone phosphate => D-Fructose 1,6-bisphosphate. D-Fructose 1,6-bisphosphate <=> Glycerone phosphate + D-Glyceraldehyde 3-phosphate (R01068, EC 4.1.2.13). Catalysed by fructose-bisphosphate aldolase, class II: fbaA (V529_36970).
(6) D-Fructose 1,6-bisphosphate => D-Fructose 6-phosphate. D-Fructose 1,6-bisphosphate + H2O <=> D-Fructose 6-phosphate + Orthophosphate (R00762, EC 3.1.3.11). Catalysed by fructose-1,6-bisphosphatase II: glpX (V529_36940); fructose-1,6-bisphosphatase III: fbp (V529_39670).
(7) D-Fructose 6-phosphate + D-Glyceraldehyde 3-phosphate <=> D-Erythrose 4-phosphate + D-Xylulose 5-phosphate (R01067, EC 2.2.1.1). Catalysed by transketolase: tkt (V529_17370).
(8) D-Erythrose 4-phosphate + Glycerone phosphate => Sedoheptulose 1,7-bisphosphate. Sedoheptulose 1,7-bisphosphate <=> Glycerone phosphate + D-Erythrose 4-phosphate (R01829, EC 4.1.2.13). Catalysed by fructose-bisphosphate aldolase, class II: fbaA.
(9) From the product of step 7: D-Erythrose 4-phosphate + D-Fructose 6-phosphate => Sedoheptulose 7-phosphate + D-Glyceraldehyde 3-phosphate. Sedoheptulose 7-phosphate + D-Glyceraldehyde 3-phosphate <=> D-Erythrose 4-phosphate + D-Fructose 6-phosphate (R08575, EC 2.2.1.2). Catalysed by transaldolase: tal (V529_36960).
(10) From the product of step 8: Sedoheptulose 1,7-bisphosphate => Sedoheptulose 7-phosphate. Reaction R01845. No gene is listed for this step.
(11) Sedoheptulose 7-phosphate + D-Glyceraldehyde 3-phosphate <=> D-Ribose 5-phosphate + D-Xylulose 5-phosphate (R01641, EC 2.2.1.1). Catalysed by transketolase: tkt.
(12) D-Ribose 5-phosphate <=> D-Ribulose 5-phosphate (R01056, EC 5.3.1.6). Catalysed by ribose 5-phosphate isomerase B: ywlF (V529_36780).
(13) From the product of step 11: D-Xylulose 5-phosphate => D-Ribulose 5-phosphate. D-Ribulose 5-phosphate <=> D-Xylulose 5-phosphate (R01529, EC 5.1.3.1). Catalysed by ribulose-phosphate 3-epimerase: rpe (V529_15190).
(14) D-Ribulose 5-phosphate => D-Ribulose 1,5-bisphosphate. Reaction R01523. No gene is listed for this step.

## Further reactions
* Oxaloacetate => (S)-Malate. (S)-Malate + NAD+ <=> Oxaloacetate + NADH + H+ (R00342, EC 1.1.1.37). Catalysed by malate dehydrogenase: mdh (V529_29040).
* Oxaloacetate => Phosphoenolpyruvate. ATP + Oxaloacetate <=> ADP + Phosphoenolpyruvate + CO2 (R00341, EC 4.1.1.49). Catalysed by phosphoenolpyruvate carboxykinase (ATP): pckA (V529_30380).
